Pathway: Teichoic acid biosynthesis - Listeria monocytogenes SLCC2376 (serotype 4c)
KEGG pathway lmon00552
Organism: Listeria monocytogenes SLCC2376 (serotype 4c) (Prokaryotes > Bacteria > Bacilli > Listeria)
Projected from a reference pathway through KEGG orthologs, so not all of it need apply to this organism.
Class: Metabolism > Glycan biosynthesis and metabolism

[Reactions]
- di-trans,poly-cis-Undecaprenyl diphosphate => di-trans,poly-cis-Undecaprenyl phosphate. di-trans,poly-cis-Undecaprenyl diphosphate + H2O <=> di-trans,poly-cis-Undecaprenyl phosphate + Orthophosphate (R05627, EC 3.6.1.27). Catalysed by undecaprenyl-diphosphatase: LMOSLCC2376_1581, LMOSLCC2376_1972.
- D-Alanine + (DAG)1 (Glc)2 (GlcNAc)1 (Gro)2 (*)1 (P)2 => (Ala)1 (DAG)1 (Glc)2 (GlcNAc)1 (Gro)2 (*)1 (P)2. ATP + D-Alanine + G13185 <=> AMP + Diphosphate + G13186 (R12812, EC 6.1.1.13). Catalysed by D-alanine--poly(phosphoribitol) ligase subunit 1: dltA (LMOSLCC2376_0945); membrane protein involved in D-alanine export: dltB (LMOSLCC2376_0944); D-alanine transfer protein: dltD (LMOSLCC2376_0942); D-alanine--poly(phosphoribitol) ligase subunit 2: dltC (LMOSLCC2376_0943).
- Und-P-Gal + Polyglycerolphosphate lipoteichoic acid => (DAG)1 (Gal)2 (Glc)1 (Gro)2 (*)1 (P)2. n Und-P-Gal + Polyglycerolphosphate lipoteichoic acid <=> n di-trans,poly-cis-Undecaprenyl phosphate + G13192 (R12815). Catalysed by lipoteichoic acid galactosyltransferase: LMOSLCC2376_0605.
- D-Alanine + (DAG)1 (Gal)2 (Glc)1 (Gro)2 (*)1 (P)2 => (Ala)1 (DAG)1 (Gal)2 (Glc)1 (Gro)2 (*)1 (P)2. ATP + D-Alanine + G13192 <=> AMP + Diphosphate + G13193 (R12904, EC 6.1.1.13). Catalysed by D-alanine--poly(phosphoribitol) ligase subunit 1: dltA; membrane protein involved in D-alanine export: dltB; D-alanine transfer protein: dltD; D-alanine--poly(phosphoribitol) ligase subunit 2: dltC.
- UDP-N-acetyl-D-glucosamine + di-trans,poly-cis-Undecaprenyl phosphate => N-Acetyl-alpha-D-glucosaminyl-diphospho-ditrans,octacis-undecaprenol. UDP-N-acetyl-D-glucosamine + di-trans,poly-cis-Undecaprenyl phosphate <=> N-Acetyl-alpha-D-glucosaminyl-diphospho-ditrans,octacis-undecaprenol + UMP (R12859, EC 2.7.8.33). Catalysed by UDP-GlcNAc:undecaprenyl-phosphate/decaprenyl-phosphate GlcNAc-1-phosphate transferase: LMOSLCC2376_0930, LMOSLCC2376_2413.
- N-Acetyl-alpha-D-glucosaminyl-diphospho-ditrans,octacis-undecaprenol + UDP-N-acetyl-D-mannosamine => N-Acetyl-beta-D-mannosaminyl-(1->4)-N-acetyl-alpha-D-glucosaminyl-diphospho-ditrans,octacis-undecaprenol. UDP-N-acetyl-D-mannosamine + N-Acetyl-alpha-D-glucosaminyl-diphospho-ditrans,octacis-undecaprenol <=> N-Acetyl-beta-D-mannosaminyl-(1->4)-N-acetyl-alpha-D-glucosaminyl-diphospho-ditrans,octacis-undecaprenol + UDP (R06129, EC 2.4.1.187). Catalysed by N-acetylglucosaminyldiphosphoundecaprenol N-acetyl-beta-D-mannosaminyltransferase: tagA (LMOSLCC2376_2415).
- N-Acetyl-beta-D-mannosaminyl-(1->4)-N-acetyl-alpha-D-glucosaminyl-diphospho-ditrans,octacis-undecaprenol + CDP-glycerol => 4-O-[(2R)-1-Glycerophospho]-N-acetyl-beta-D-mannosaminyl-(1->4)-N-acetyl-alpha-D-glucosaminyl-diphospho-ditrans,octacis-undecaprenol. CDP-glycerol + N-Acetyl-beta-D-mannosaminyl-(1->4)-N-acetyl-alpha-D-glucosaminyl-diphospho-ditrans,octacis-undecaprenol <=> CMP + 4-O-[(2R)-1-Glycerophospho]-N-acetyl-beta-D-mannosaminyl-(1->4)-N-acetyl-alpha-D-glucosaminyl-diphospho-ditrans,octacis-undecaprenol (R12860, EC 2.7.8.44). Catalysed by teichoic acid glycerol-phosphate primase: tagB (LMOSLCC2376_1055).
- CDP-glycerol + 4-O-[(2R)-1-Glycerophospho]-N-acetyl-beta-D-mannosaminyl-(1->4)-N-acetyl-alpha-D-glucosaminyl-diphospho-ditrans,octacis-undecaprenol => PolyGroP-WTA. n CDP-glycerol + 4-O-[(2R)-1-Glycerophospho]-N-acetyl-beta-D-mannosaminyl-(1->4)-N-acetyl-alpha-D-glucosaminyl-diphospho-ditrans,octacis-undecaprenol <=> n CMP + PolyGroP-WTA (R12861, EC 2.7.8.12). Catalysed by CDP-glycerol glycerophosphotransferase: tagF (LMOSLCC2376_1054).
- D-Alanine + alpha-Glycosylated WTA => (Ala)1 (Glc)1 (GlcNAc)1 (Gro)2 (ManNAc)1 (*)1 (P)2 (PP-Und)1. ATP + D-Alanine + alpha-Glycosylated WTA <=> AMP + Diphosphate + G13180 (R12863, EC 6.1.1.13). Catalysed by D-alanine--poly(phosphoribitol) ligase subunit 1: dltA; membrane protein involved in D-alanine export: dltB; D-alanine transfer protein: dltD; D-alanine--poly(phosphoribitol) ligase subunit 2: dltC.
- CDP-ribitol + Und-PP-GlcNAc-ManNAc-GroP-RboP => PolyRboP-WTA. n CDP-ribitol + Und-PP-GlcNAc-ManNAc-GroP-RboP <=> n CMP + PolyRboP-WTA (R12865, EC 2.7.8.47). Catalysed by CDP-ribitol ribitolphosphotransferase / teichoic acid ribitol-phosphate polymerase: LMOSLCC2376_1050.
- D-Alanine + beta-Glycosylated WTA => (Ala)1 (Glc)1 (GlcNAc)1 (Gro)1 (ManNAc)1 (Rib-ol)2 (*)1 (P)3 (PP-Und)1. ATP + D-Alanine + beta-Glycosylated WTA <=> AMP + Diphosphate + G13171 (R12867, EC 6.1.1.13). Catalysed by D-alanine--poly(phosphoribitol) ligase subunit 1: dltA; membrane protein involved in D-alanine export: dltB; D-alanine transfer protein: dltD; D-alanine--poly(phosphoribitol) ligase subunit 2: dltC.
- (GlcNAc)1 (Gro)2 (ManNAc)1 (P)2 (PP-Und)1 + CDP-ribitol => (GlcNAc)1 (Gro)2 (ManNAc)1 (Rib-ol)1 (*)1 (P)3 (PP-Und)1. n CDP-ribitol + G13172 <=> n CMP + G13173 (R12869, EC 2.7.8.14). Catalysed by CDP-ribitol ribitolphosphotransferase / teichoic acid ribitol-phosphate polymerase: LMOSLCC2376_1050.
- D-Alanine + alpha-O-GlcNAcylated WTA => (Ala)1 (GlcNAc)2 (Gro)2 (ManNAc)1 (Rib-ol)1 (*)1 (P)3 (PP-Und)1. ATP + D-Alanine + alpha-O-GlcNAcylated WTA <=> AMP + Diphosphate + G13175 (R12871, EC 6.1.1.13). Catalysed by D-alanine--poly(phosphoribitol) ligase subunit 1: dltA; membrane protein involved in D-alanine export: dltB; D-alanine transfer protein: dltD; D-alanine--poly(phosphoribitol) ligase subunit 2: dltC.
- D-Alanine + beta-O-GlcNAcylated WTA => (Ala)1 (GlcNAc)2 (Gro)2 (ManNAc)1 (Rib-ol)1 (*)1 (P)3 (PP-Und)1. ATP + D-Alanine + beta-O-GlcNAcylated WTA <=> AMP + Diphosphate + G13177 (R12873, EC 6.1.1.13). Catalysed by D-alanine--poly(phosphoribitol) ligase subunit 1: dltA; membrane protein involved in D-alanine export: dltB; D-alanine transfer protein: dltD; D-alanine--poly(phosphoribitol) ligase subunit 2: dltC.
- D-Alanine + (GlcNAc)2 (Gro)2 (ManNAc)1 (Rib-ol)1 (*)1 (P)3 (PP-Und)1 => (Ala)1 (GlcNAc)2 (Gro)2 (ManNAc)1 (Rib-ol)1 (*)1 (P)3 (PP-Und)1. ATP + D-Alanine + G13178 <=> AMP + Diphosphate + G13179 (R12875, EC 6.1.1.13). Catalysed by D-alanine--poly(phosphoribitol) ligase subunit 1: dltA; membrane protein involved in D-alanine export: dltB; D-alanine transfer protein: dltD; D-alanine--poly(phosphoribitol) ligase subunit 2: dltC.
- Phosphatidylglycerol + Glc2-DAG => GroP-Glc2DAG. Phosphatidylglycerol + Glc2-DAG <=> 1,2-Diacyl-sn-glycerol + GroP-Glc2DAG (R12900, EC 2.7.8.20). Catalysed by lipoteichoic acid synthase: LMOSLCC2376_0897.
- Phosphatidylglycerol + GroP-Glc2DAG => Polyglycerolphosphate lipoteichoic acid. n Phosphatidylglycerol + GroP-Glc2DAG <=> n 1,2-Diacyl-sn-glycerol + Polyglycerolphosphate lipoteichoic acid (R12901). Catalysed by lipoteichoic acid synthase: LMOSLCC2376_0897.
- UDP-D-glucose + 1,2-Diacyl-sn-glycerol => alpha-Glc-DAG. UDP-D-glucose + 1,2-Diacyl-sn-glycerol <=> UDP + alpha-Glc-DAG (R12902, EC 2.4.1.337). Catalysed by 1,2-diacylglycerol 3-alpha-glucosyltransferase: LMOSLCC2376_2448.
- UDP-D-galactose + alpha-Glc-DAG => GalGlc-DAG. UDP-D-galactose + alpha-Glc-DAG <=> UDP + GalGlc-DAG (R12903, EC 2.4.1.-). Catalysed by 1,2-diacylglycerol-3-alpha-glucose alpha-1,2-galactosyltransferase: cpoA (LMOSLCC2376_2447).
- Phosphatidylglycerol + GalGlc-DAG => GroP-Gal-Glc-DAG. Phosphatidylglycerol + GalGlc-DAG <=> 1,2-Diacyl-sn-glycerol + GroP-Gal-Glc-DAG (R12810). Catalysed by lipoteichoic acid primase: LMOSLCC2376_0619.
- Phosphatidylglycerol + GroP-Gal-Glc-DAG => Polyglycerolphosphate lipoteichoic acid. n Phosphatidylglycerol + GroP-Gal-Glc-DAG <=> n 1,2-Diacyl-sn-glycerol + Polyglycerolphosphate lipoteichoic acid (R12813). Catalysed by lipoteichoic acid synthase: LMOSLCC2376_0897.

[Other genes on the map]
- LMOSLCC2376_0442: transcriptional regulator, LytR/CpsA/Psr family [K01005; EC 2.7.8.-]
- LMOSLCC2376_0999: putative transcriptional regulator [K01005; EC 2.7.8.-]
- LMOSLCC2376_2412: transcriptional regulator, LytR family [K01005; EC 2.7.8.-]
